bin1.fa_assembly.RAST.mdl (vicru93/Community-scale-metabolic-modelling-in-AD): Transport, extracellular
Organism: an organism or community that the file does not name
8 reactions and 2 genes.
The model file names no subsystems; reactions are grouped by the subsystem or pathway that their identifiers have in BiGG, VMH, KEGG or MetaCyc, so a group may be only a fragment of its pathway.

1. iron (II) transport via diffusion (extracellular to periplasm) (rxn08475_c0)
   Fe2+ [cytosol] ⇌ Fe2+ [extracellular space]
   Genes: bin1.fa_assembly.RAST.CDS.1537 and bin1.fa_assembly.RAST.CDS.1537_mRNA
   MetaNetX MNXR99505

2. H2Ot5 (rxn05319_c0)
   H2O [extracellular space] ⇌ H2O [cytosol]
   MetaNetX MNXR98641

3. acetate reversible transport via proton symport (rxn05488_c0), EC 2.A.1.13.-
   Acetate [extracellular space] + H+ [extracellular space] ⇌ Acetate [cytosol] + H+ [cytosol]
   MetaNetX MNXR95429

4. Methanol diffusion (rxn10570_c0)
   Methanol [extracellular space] ⇌ Methanol [cytosol]
   MetaNetX MNXR101464

5. sulfite transport via diffusion (extracellular to periplasm) (rxn09260_c0)
   Sulfite [cytosol] ⇌ Sulfite [extracellular space]
   MetaNetX MNXR104460

6. potassium irreversible transport via proton symporter (rxn05595_c0), EC 2.A.37.-.-
   H+ [extracellular space] + K+ [extracellular space] → H+ [cytosol] + K+ [cytosol]
   MetaNetX MNXR100951

7. S-adenosylmethionine permease SAM3 (rxn09696_c0)
   S-Adenosyl-L-methionine [extracellular space] + H+ [extracellular space] → S-Adenosyl-L-methionine [cytosol] + H+ [cytosol]
   MetaNetX MNXR95810

8. NADP transporter (rxn13360_c0)
   NADP [extracellular space] → NADP [cytosol]
   MetaNetX MNXR101896